Glycine, serine and threonine metabolism - Leptolyngbya sp. PCC 7376
KEGG pathway lep00260
Organism: Leptolyngbya sp. PCC 7376 (Prokaryotes > Bacteria > Cyanobacteriota > Picosynechococcus)
Genes are placed on KEGG's reference pathway by orthology. The organism may not use every step.
Class: Metabolism > Amino acid metabolism

[Threonine biosynthesis, aspartate => homoserine => threonine (module M00018, complete in this genome)]
1) L-Aspartate => 4-Phospho-L-aspartate. ATP + L-Aspartate <=> ADP + 4-Phospho-L-aspartate (R00480, EC 2.7.2.4). Catalysed by aspartate kinase: Lepto7376_4405.
2) 4-Phospho-L-aspartate => L-Aspartate 4-semialdehyde. L-Aspartate 4-semialdehyde + Orthophosphate + NADP+ <=> 4-Phospho-L-aspartate + NADPH + H+ (R02291, EC 1.2.1.11). Catalysed by aspartate-semialdehyde dehydrogenase: Lepto7376_4414.
3) L-Aspartate 4-semialdehyde <=> L-Homoserine. L-Homoserine + NAD+ <=> L-Aspartate 4-semialdehyde + NADH + H+ (R01773, EC 1.1.1.3). Catalysed by homoserine dehydrogenase: Lepto7376_2733. Alternatively: L-Homoserine + NADP+ <=> L-Aspartate 4-semialdehyde + NADPH + H+ (R01775, EC 1.1.1.3). Catalysed by homoserine dehydrogenase: Lepto7376_2733.
4) L-Homoserine => O-Phospho-L-homoserine. ATP + L-Homoserine <=> ADP + O-Phospho-L-homoserine (R01771, EC 2.7.1.39). Catalysed by homoserine kinase: Lepto7376_4509.
5) O-Phospho-L-homoserine => L-Threonine. O-Phospho-L-homoserine + H2O <=> L-Threonine + Orthophosphate (R01466, EC 4.2.3.1). Catalysed by threonine synthase: Lepto7376_3290, Lepto7376_4426.

[Glycine cleavage system (module M00621, complete in this genome)]
1) Glycine + Lipoylprotein <=> [Protein]-S8-aminomethyldihydrolipoyllysine + CO2 (R03425, EC 1.4.4.2). Catalysed by glycine cleavage system P protein (glycine dehydrogenase): Lepto7376_3888.
2) [Protein]-S8-aminomethyldihydrolipoyllysine + Tetrahydrofolate <=> Dihydrolipoylprotein + 5,10-Methylenetetrahydrofolate + Ammonia (R04125, EC 2.1.2.10). Catalysed by glycine cleavage system T protein (aminomethyltransferase): Lepto7376_3520.
3) Dihydrolipoylprotein => Lipoylprotein. Dihydrolipoylprotein + NAD+ <=> Lipoylprotein + NADH + H+ (R03815, EC 1.8.1.4). Catalysed by dihydrolipoyl dehydrogenase: Lepto7376_3154.
4) From the substrate of step 2: Glycine + Tetrahydrofolate => Ammonia + 5,10-Methylenetetrahydrofolate. Glycine + Tetrahydrofolate + NAD+ <=> 5,10-Methylenetetrahydrofolate + Ammonia + CO2 + NADH + H+ (R01221, EC 1.4.1.27). Catalysed by glycine cleavage system P protein (glycine dehydrogenase): Lepto7376_3888; dihydrolipoyl dehydrogenase: Lepto7376_3154; glycine cleavage system T protein (aminomethyltransferase): Lepto7376_3520; glycine cleavage system H protein: Lepto7376_3320.

[Ectoine biosynthesis, aspartate => ectoine (module M00033, partly present)]
1) L-Aspartate => 4-Phospho-L-aspartate. Reaction R00480 (Lepto7376_4405), as in step 1 of module M00018.
2) 4-Phospho-L-aspartate => L-Aspartate 4-semialdehyde. Reaction R02291 (Lepto7376_4414), as in step 2 of module M00018.
3) L-Aspartate 4-semialdehyde => L-2,4-Diaminobutanoate. L-Glutamate + L-Aspartate 4-semialdehyde <=> 2-Oxoglutarate + L-2,4-Diaminobutanoate (R06977, EC 2.6.1.76). Catalysed by diaminobutyrate-2-oxoglutarate transaminase: Lepto7376_4147.
4) L-2,4-Diaminobutanoate => N(gamma)-Acetyldiaminobutyrate. Reaction R06978. No gene is listed for this step.
5) N(gamma)-Acetyldiaminobutyrate => Ectoine. N(gamma)-Acetyldiaminobutyrate <=> H2O + Ectoine (R06979, EC 4.2.1.108). Catalysed by L-ectoine synthase: Lepto7376_2079.

[Further reactions]
- Glycine <=> L-Serine. 5,10-Methylenetetrahydrofolate + Glycine + H2O <=> Tetrahydrofolate + L-Serine (R00945, EC 2.1.2.1). Catalysed by glycine hydroxymethyltransferase: Lepto7376_3353.
- L-Serine => Pyruvate. L-Serine <=> Pyruvate + Ammonia (R00220, EC 4.3.1.19). Catalysed by threonine dehydratase: Lepto7376_4354, Lepto7376_0444.
- 3-Phospho-D-glycerate <=> 3-Phosphonooxypyruvate. 3-Phospho-D-glycerate + NAD+ <=> 3-Phosphonooxypyruvate + NADH + H+ (R01513, EC 1.1.1.95). Catalysed by D-3-phosphoglycerate dehydrogenase / 2-oxoglutarate reductase: Lepto7376_3646.
- L-2,4-Diaminobutanoate => 1,3-Diaminopropane. L-2,4-Diaminobutanoate <=> 1,3-Diaminopropane + CO2 (R07650, EC 4.1.1.86). Catalysed by L-2,4-diaminobutyrate decarboxylase: Lepto7376_4148.
- Glycine <=> L-2-Amino-3-oxobutanoic acid. Acetyl-CoA + Glycine <=> CoA + L-2-Amino-3-oxobutanoic acid (R00371, EC 2.3.1.29). Catalysed by glycine C-acetyltransferase: Lepto7376_0443.
- Glycine <=> Glyoxylate. Glycine + 2-Oxoglutarate <=> Glyoxylate + L-Glutamate (R00372, EC 2.6.1.44). Catalysed by alanine-glyoxylate transaminase / serine-glyoxylate transaminase / serine-pyruvate transaminase: Lepto7376_1947.
- L-Threonine => 2-Oxobutanoate. L-Threonine <=> 2-Oxobutanoate + Ammonia (R00996, EC 4.3.1.19). Catalysed by threonine dehydratase: Lepto7376_4354, Lepto7376_0444.
- L-Serine <=> Hydroxypyruvate. L-Serine + Pyruvate <=> Hydroxypyruvate + L-Alanine (R00585, EC 2.6.1.51). Catalysed by alanine-glyoxylate transaminase / serine-glyoxylate transaminase / serine-pyruvate transaminase: Lepto7376_1947.
- L-Serine <=> Glycine. L-Serine + Glyoxylate <=> Hydroxypyruvate + Glycine (R00588, EC 2.6.1.45). Catalysed by alanine-glyoxylate transaminase / serine-glyoxylate transaminase / serine-pyruvate transaminase: Lepto7376_1947.
- L-Serine => L-Tryptophan. L-Serine + Indoleglycerol phosphate <=> L-Tryptophan + D-Glyceraldehyde 3-phosphate + H2O (R02722, EC 4.2.1.20). Catalysed by tryptophan synthase alpha chain: Lepto7376_1982; tryptophan synthase beta chain: Lepto7376_2038.
- D-Glycerate => 3-Phospho-D-glycerate. ATP + D-Glycerate <=> ADP + 3-Phospho-D-glycerate (R01514, EC 2.7.1.31). Catalysed by D-glycerate 3-kinase: Lepto7376_0953.
- 2-Phospho-D-glycerate <=> 3-Phospho-D-glycerate (R01518, EC 5.4.2.12). Catalysed by 2,3-bisphosphoglycerate-independent phosphoglycerate mutase: Lepto7376_1737.

[Modules complete in this genome]
- Threonine biosynthesis, aspartate => homoserine => threonine (M00018)
- Glycine cleavage system (M00621)
